AGORA2 Yersinia enterocolitica subsp palearctica 105 5Rr: Beta-alanine metabolism
Organism: Yersinia enterocolitica subsp palearctica 105 5Rr
8 reactions and 14 genes.

1. Aminobutyraldehyde Dehydrogenase, EC 1.2.1.-, 1.2.1.19, 1.2.1.3
   4-Aminobutanal + H2O + NAD+ => 4-Aminobutanoate + 2 H+ + NADH  (cytosol)
   Genes: (WP_013649642.1 or WP_005162909.1) or (WP_005158505.1 or WP_013650576.1 or YE105_RS19540)

2. 4-Aminobutyraldehyde:nad[c]+ oxidoreductase, EC 1.2.1.3
   4-Aminobutanal + H2O + NADP+ <=> 4-Aminobutanoate + 2 H+ + NADPH  (cytosol)
   Genes: WP_013649642.1 or WP_005162909.1

3. Aspartate 1-Decarboxylase, EC 4.1.1.11, 4.1.1.15
   L-aspartate + H+ => beta-alanine + CO2  (cytosol)
   Genes: 994476.3.867.peg

4. beta-Alanyl-N(pai)-methyl-L-histidine hydrolase
   Anserine + H2O <=> 3-Methylhistidine + beta-alanine  (cytosol)
   Genes: WP_013649072.1

5. N-(D-1-carboxyethyl)-beta-alanine:NAD+ oxidoreductase(beta-alanine-forming)
   beta-Alanopine + H2O + NAD+ <=> beta-alanine + H+ + NADH + Pyruvate  (cytosol)
   Genes: WP_005159247.1 or WP_005156972.1 or YE105_RS03350

6. N-Acetyl-beta-alanine amidohydrolase
   H2O + N-Acetyl-beta-alanine <=> Acetate + beta-alanine  (cytosol)
   Genes: WP_005163358.1 or YE105_RS06640

7. beta-Alanyl-CoA cmmonia-lyase
   beta-Alanyl-CoA <=> H+ + Ammonium + acryloyl-CoA(4-)  (cytosol)
   Genes: WP_013649016.1 or YE105_RS00630

8. Beta-Aminopropion Aldehyde:NAD+ Oxidoreductase
   beta-Aminopropion aldehyde + H2O + NAD+ => beta-alanine + 2 H+ + NADH  (cytosol)
   Genes: WP_005162909.1 or WP_013649642.1

Genes: WP_013649642.1, WP_005162909.1, WP_005158505.1, WP_013650576.1, YE105_RS19540, 994476.3.867.peg, WP_013649016.1, YE105_RS00630, WP_013649072.1, WP_005159247.1, WP_005156972.1, YE105_RS03350, WP_005163358.1, YE105_RS06640